LPL_RA5 (Devlin-Moyer/macaw): Glutathione metabolism
Organism: Lactiplantibacillus plantarum WCFS1
4 reactions and 6 genes.

- NADPH + H+ + Glutathione disulfide -> NADP+ + 2 Glutathione in the system. glutathione:NADP+ oxidoreductase (EC 1.8.1.7), encoded by lp_1822 or lp_0369 or lp_3267 or lp_1253.
- H2O + Cys-Gly <-> Glycine + L-Cysteine in the system. L-cysteinylglycine dipeptidase (EC 3.4.11.1, 3.4.11.2, 3.4.11.23, 3.4.13.-), encoded by lp_0937.
- ATP + L-Glutamate + L-Cysteine <-> ADP + Orthophosphate + gamma-L-Glutamyl-L-cysteine in the system. L-glutamate:L-cysteine gamma-ligase (ADP-forming) (EC 6.3.2.2), encoded by lp_2324.
- H2O + R-S-Cysteinylglycine -> Glycine + S-Substituted L-cysteine in the system. rxn12003 (EC 3.4.11.1, 3.4.11.2, 3.4.11.23, 3.4.13.-), encoded by lp_0937.

Genes: lp_1822, lp_0369, lp_3267, lp_1253, lp_2324, lp_0937